Sulfur metabolism in Helicobacter pylori GAM260Bi
Subsystem of AGORA2 Helicobacter pylori GAM260Bi, a genome-scale metabolic model of Helicobacter pylori GAM260Bi, version 2.01. It holds 4 reactions and 6 genes.
Reactions are grouped by the subsystem they have in other AGORA2 strains.

reaction | equation | compartment | EC | gene rule | PMID
thiol-containing-reductant:hydroperoxide oxidoreductase | 2 Aryl thiol + Hydroperoxide ⇌ H2O + alcohol + Oxidized thiol-containing reductant (R-S-S-R) | cytoplasm | - | WP_000961645.1 or WP_000412940.1 | -
2-mercaptoethanesulfonate,acetoacetate:NADP+ oxidoreductase | Acetoacetate + Coenzyme M + NADP+ ⇌ CO2 + NADPH + 2-(2-Oxopropylthio)ethanesulfonate | cytoplasm | - | WP_001952968.1 | -
Thioredoxin reductase (EC 1.8.1.9) | H+ + NADPH + Oxidized thioredoxin ⇌ NADP+ + Reduced thioredoxin | cytoplasm | 1.8.1.9 | HMPREF1417_RS02710 | -
Thiosulfate thiol sulfurtransferase | 2 Reduced glutathione + thiosulfate(2-) ⇌ Oxidized glutathione + Hydrogen sulfide + Sulfite | cytoplasm | - | HMPREF1417_RS07210 or HMPREF1417_RS08615 | -